Glycerophospholipid metabolism in Thermosipho africanus (strain TCF52B)
Subsystem of Path2Models BMID000000140764, a genome-scale metabolic model of Thermosipho africanus (strain TCF52B). It holds 14 reactions and 18 genes.
The model assigns no subsystems; reactions are grouped by the KEGG pathway of their KEGG reaction, so a group may be only a fragment of its pathway. Arrows are two-way because the pipeline did not curate directions.

1. sn-Glycero-3-phosphoethanolamine glycerophosphohydrolase, EC 3.1.4.2, 3.1.4.46
   H2O + sn-glycero-3-phosphoethanolamine zwitterion ⇌ H(+) + ethanolamine + sn-glycerol 3-phosphate(2-)  (intracellular)
   Genes: THA_1493

2. acyl-CoA:sn-glycerol-3-phosphate 1-O-acyltransferase, EC 2.3.1.15
   CoA + 1-acyl-sn-glycerol 3-phosphate ⇌ acyl-CoA + sn-glycerol 3-phosphate(2-)  (intracellular)
   Genes: THA_806 or THA_935 or MetaCyc_GJOH_829_MONOMER

3. acyl-CoA:1-acyl-sn-glycerol-3-phosphate 2-O-acyltransferase, EC 2.3.1.51
   a 1,2-diacylglycerol-3-phosphate + CoA ⇌ 1-acyl-sn-glycerol 3-phosphate + acyl-CoA  (intracellular)
   Genes: THA_1498 or THA_364 or MetaCyc_GJOH_1533_MONOMER

4. sn-Glycerol-3-phosphate:NAD+ 2-oxidoreductase, EC 1.1.1.261, 1.1.1.8, 1.1.1.94
   H(+) + NADH(2-) + glycerone phosphate ⇌ sn-glycerol 3-phosphate(2-) + NAD(+)  (intracellular)
   Genes: THA_78 or MetaCyc_GJOH_80_MONOMER

5. sn-Glycerol-3-phosphate:NADP+ 2-oxidoreductase, EC 1.1.1.261, 1.1.1.94
   H(+) + NADPH + glycerone phosphate ⇌ NADP(+) + sn-glycerol 3-phosphate(2-)  (intracellular)
   Genes: THA_78 or MetaCyc_GJOH_80_MONOMER

6. sn-Glycerol-3-phosphate:(acceptor) 2-oxidoreductase, EC 1.1.5.3, 1.1.99.5
   H(+) + sn-glycerol 3-phosphate(2-) + FAD ⇌ H(+) + FADH2 + glycerone phosphate  (intracellular)
   Genes: THA_659

7. sn-Glycero-3-phosphocholine glycerophosphohydrolase, EC 3.1.4.2, 3.1.4.46
   H2O + L-alpha-glycerophosphocholine ⇌ H(+) + sn-glycerol 3-phosphate(2-) + choline  (intracellular)
   Genes: THA_1493

8. CDP-diacylglycerol:sn-glycerol-3-phosphate 3-phosphatidyltransferase, EC 2.7.8.5
   H(+) + CMP + 3-(3-sn-phosphatidyl)-sn-glycerol 1-phosphate ⇌ a CDP-diacylglycerol + sn-glycerol 3-phosphate(2-)  (intracellular)
   Genes: THA_1460 or MetaCyc_GJOH_1495_MONOMER

9. CTP:phosphatidate cytidyltransferase, EC 2.7.7.41
   H(+) + diphosphate(3-) + a CDP-diacylglycerol ⇌ H(+) + a 1,2-diacylglycerol-3-phosphate + CTP(3-)  (intracellular)
   Genes: THA_1621 or MetaCyc_GJOH_1659_MONOMER

10. ATP:1,2-diacylglycerol 3-phosphotransferase, EC 2.7.1.107
   H(+) + a 1,2-diacylglycerol-3-phosphate + ADP ⇌ ATP + 1,2-diacyl-sn-glycerol  (intracellular)
   Genes: THA_95 or MetaCyc_GJOH_97_MONOMER

11. 1,2-diacyl-sn-glycerol 3-phosphate phosphohydrolase, EC 3.1.3.4, 3.1.3.81
   1,2-diacyl-sn-glycerol + phosphate ⇌ a 1,2-diacylglycerol-3-phosphate + H2O  (intracellular)
   Genes: THA_95 or MetaCyc_GJOH_1517_MONOMER

12. CTP:1,2-diacyl-sn-glycerol 3-phosphotransferase, EC 2.7.1.174
   H(+) + a 1,2-diacylglycerol-3-phosphate + CDP ⇌ 1,2-diacyl-sn-glycerol + CTP(3-)  (intracellular)
   Genes: THA_95

13. Phosphatidylglycerophosphate phosphohydrolase, EC 3.1.3.27
   H2O + 3-(3-sn-phosphatidyl)-sn-glycerol 1-phosphate ⇌ sn-glycerol 3-phosphate(2-) + phosphate  (intracellular)

14. R02744, EC 3.1.1.5
   H2O + 2-acylglycerophosphocholine ⇌ H(+) + L-alpha-glycerophosphocholine + fatty acid anion  (intracellular)
   Genes: MetaCyc_GJOH_490_MONOMER

Genes: THA_1498, THA_364, MetaCyc_GJOH_1533_MONOMER, THA_806, THA_935, MetaCyc_GJOH_829_MONOMER, THA_95, MetaCyc_GJOH_97_MONOMER, THA_1493, THA_78, MetaCyc_GJOH_80_MONOMER, THA_659, THA_1621, MetaCyc_GJOH_1659_MONOMER, THA_1460, MetaCyc_GJOH_1495_MONOMER, MetaCyc_GJOH_1517_MONOMER, MetaCyc_GJOH_490_MONOMER